# Cardiolipin Biosynthesis CL(13:0/i-16:0/a-17:0/18:0) (SMP0272516)

Organism: Mus musculus
Category: Metabolite Pathway / Metabolic

## Summary
Cardiolipin (CL) is an important component of the inner mitochondrial membrane where it constitutes about 20% of the total lipid composition. It is essential for the optimal function of numerous enzymes that are involved in mitochondrial energy metabolism (Wikipedia). Cardiolipin biosynthesis occurs mainly in the mitochondria, but there also exists an alternative synthesis route for CDP-diacylglycerol that takes place in the endoplasmic reticulum. This second route may supplement this pathway. All membrane-localized enzymes are coloured dark green in the image. First, dihydroxyacetone phosphate (or glycerone phosphate) from glycolysis is used by the cytosolic enzyme glycerol-3-phosphate dehydrogenase [NAD(+)] to synthesize sn-glycerol 3-phosphate. Second, the mitochondrial outer membrane enzyme glycerol-3-phosphate acyltransferase esterifies an acyl-group to the sn-1 position of sn-glycerol 3-phosphate to form 1-acyl-sn-glycerol 3-phosphate (lysophosphatidic acid or LPA). Third, the enzyme 1-acyl-sn-glycerol-3-phosphate acyltransferase converts LPA into phosphatidic acid (PA or 1,2-diacyl-sn-glycerol 3-phosphate) by esterifying an acyl-group to the sn-2 position of the glycerol backbone. PA is then transferred to the inner mitochondrial membrane to continue cardiolipin synthesis. Fourth, magnesium-dependent phosphatidate cytidylyltransferase catalyzes the conversion of PA into CDP-diacylglycerol. Fifth, CDP-diacylglycerol--glycerol-3-phosphate 3-phosphatidyltransferase synthesizes phosphatidylglycerophosphate (PGP). Sixth, phosphatidylglycerophosphatase and protein-tyrosine phosphatase dephosphorylates PGP to form phosphatidylglycerol (PG). Last, cardiolipin synthase catalyzes the synthesis of cardiolipin by transferring a phosphatidyl group from a second CDP-diacylglycerol to PG. It requires a divalent metal cation cofactor.

## References
PMID 3027100, PMID 3755721, PMID 3015943, PMID 1721057, PMID 16682971, PMID 16141072